Pathway: Nitrogen cycle - Paenarthrobacter ureafaciens
KEGG pathway pue01310
Organism: Paenarthrobacter ureafaciens (Prokaryotes > Bacteria > Actinomycetota > Paenarthrobacter)
Derived from the reference map by orthology, which does not show that the pathway is active here.
Class: Pathway map

[Dissimilatory nitrate reduction, nitrate => ammonia (module M00530, partly present)]
1. Nitrate => Nitrite. Nitrite + Acceptor + H2O <=> Nitrate + Reduced acceptor (R00798, EC 1.7.99.-). Catalysed by assimilatory nitrate reductase electron transfer subunit: FV140_06920.
2. Nitrite => Ammonia. Ammonia + 3 NAD+ + 2 H2O <=> Nitrite + 3 NADH + 3 H+ (R00787, EC 1.7.1.15). Catalysed by nitrite reductase (NADH) large subunit: nirB (FV140_06880); nitrite reductase (NADH) small subunit: nirD (FV140_06885).
